DNA damage in an organism or community that the file does not name
Subsystem of alpha_day_RS_DM (Subasree514/Flux_Simulations), a genome-scale metabolic model of an organism or community that the file does not name. It holds 15 reactions.

reaction | equation | compartment | EC | gene rule | PMID
RS_1: dgsn:oh_rad | 2 Hydroxyl Radical + Deoxyguanosine → H2O + 8-Hydroxydeoxyguanosine | cytoplasm | - | - | -
RS_22: ctp:oh_rad | 2 Hydroxyl Radical + CTP → H2O + 5-Hydroxy Cytidine-5-Triphosphate | cytoplasm | - | - | -
RS_23: datp:oh_rad | 2 Hydroxyl Radical + Deoxyadenosine Triphosphate, → H2O + 2-Hydroxy-dATP | cytoplasm | - | - | -
RS_24: dgtp:oh_rad | 2 Hydroxyl Radical + dGTP → H2O + 8-Oxo-dGTP | cytoplasm | - | - | -
RS_30: gtp:oh_rad | GTP + 2 Hydroxyl Radical → H2O + 8-Oxo-GTP | cytoplasm | - | - | -
RS_53: gmp:oh_rad | GMP + Hydroxyl Radical ⇌ Guanosine 5-monophosphate OH-adduct | cytoplasm | - | - | -
RS_67: 6-Methyluracil:oh | 6-Methyluracil + Hydroxyl Radical → 6-Methyluracil-5-OH-adduct | cytoplasm | - | - | -
RS_164: adenine radical cation:superoxide | SUPER-OXIDE + Adenine cation radical → OXYGEN-MOLECULE + Adenine | cytoplasm | - | - | -
RS_165: ade:oh_rad | 2 Hydroxyl Radical + Adenine → H2O + IsoGuanine | cytoplasm | - | - | -
RS_166 | Hydroxyl Radical + Adenine ⇌ Adenine OH-adduct | cytoplasm | - | - | -
RS_Plant_31_C: dad 2:oh rad | 2 Hydroxyl Radical + 2-Deoxyadenosine → H2O + 2-Hydroxydeoxyadenosine | cytoplasm | - | - | -
RS_5: guanine adduct formation | Hydroxyl Radical + Guanine → Guanine adduct | cytoplasm | - | - | -
RS_Plant_46_C: 5,6-Dihydrothymine  formation | 2 Hydrogen radical + Thymine → 5,6-Dihydrothymine | cytoplasm | - | - | -
RS_Plant_47_C: 5,6-dihydrocytosine formation | 2 Hydrogen radical + Cytosine → 5,6-Dihydrocytosine | cytoplasm | - | - | -
RS_Plant_50_C: 5,6-Dihydrouracil formation | H2O + 5,6-Dihydrocytosine → Ammonia + 5,6-Dihydrouracil | cytoplasm | - | - | -